One subsystem of Path2Models BMID000000141592, a genome-scale metabolic model of Ramlibacter tataouinensis (strain ATCC BAA-407 / DSM 14655 / LMG 21543 / TTB310): 52 reactions and 72 genes.
The model assigns no subsystems; reactions are grouped by the KEGG pathway of their KEGG reaction, so a group may be only a fragment of its pathway. Arrows are two-way because the pipeline did not curate directions.

- L-argininium(1+) + fumarate(2-) ⇌ (N(omega)-L-arginino)succinate(1-) in the intracellular. 2-(Nomega-L-arginino)succinate arginine-lyase (fumarate-forming) (EC 4.3.2.1), encoded by Rta_28770 or MetaCyc_GHCU_2951_MONOMER.
- H(+) + diphosphate(3-) + AMP + (N(omega)-L-arginino)succinate(1-) ⇌ L-citrulline zwitterion + ATP + L-aspartate(1-) in the intracellular. L-Citrulline:L-aspartate ligase (AMP-forming) (EC 6.3.4.5), encoded by Rta_10600 or MetaCyc_GHCU_1094_MONOMER.
- H2O + N-acetyl-L-citrullinate ⇌ L-citrulline zwitterion + acetate in the intracellular. N-acetyl-L-citrulline amidohydrolase (EC 3.5.1.16, 3.5.1.-), encoded by Rta_08560 or MetaCyc_GHCU_886_MONOMER or MetaCyc_GHCU_3353_MONOMER.
- H2O + N(2)-acetyl-L-ornithine zwitterion ⇌ L-ornithinium(1+) + acetate in the intracellular. N2-Acetyl-L-ornithine amidohydrolase (EC 3.5.1.14, 3.5.1.16), encoded by Rta_08560 or Rta_10160 or MetaCyc_GHCU_886_MONOMER or MetaCyc_GHCU_3353_MONOMER.
- H2O + L-argininium(1+) ⇌ L-ornithinium(1+) + urea in the intracellular. L-Arginine amidinohydrolase (EC 3.5.3.1), encoded by Rta_04320 or MetaCyc_GHCU_445_MONOMER.
- L-ornithinium(1+) + N-acetyl-L-glutamate(2-) ⇌ N(2)-acetyl-L-ornithine zwitterion + L-glutamate in the intracellular. N2-Acetyl-L-ornithine:L-glutamate N-acetyltransferase (EC 2.3.1.35), encoded by Rta_10160 or Rta_08560 or MetaCyc_GHCU_1048_MONOMER.
- 2-oxoglutarate + N(2)-acetyl-L-ornithine zwitterion ⇌ 2-acetamido-5-oxopentanoate + L-glutamate in the intracellular. N2-Acetyl-L-ornithine:2-oxoglutarate aminotransferase (EC 2.6.1.11), encoded by Rta_27880 or MetaCyc_GHCU_2862_MONOMER.
- H(+) + N-acetyl-L-gamma-glutamyl phosphate(3-) + NADPH ⇌ 2-acetamido-5-oxopentanoate + NADP(+) + phosphate in the intracellular. N-acetyl-L-glutamate-5-semialdehyde:NADP+ 5-oxidoreductase (phosphrylating) (EC 1.2.1.38), encoded by Rta_18310 or Rta_37430 or MetaCyc_GHCU_1883_MONOMER or MetaCyc_GHCU_3844_MONOMER.
- H2O + NADP(+) + L-glutamate ⇌ H(+) + NH4(+) + 2-oxoglutarate + NADPH in the intracellular. L-Glutamate:NADP+ oxidoreductase (deaminating) (EC 1.4.1.13, 1.4.1.2, 1.4.1.3, 1.4.1.4), encoded by Rta_06080 or Rta_08100 or Rta_08110 or Rta_29290 or MetaCyc_GHCU_633_MONOMER or MetaCyc_GHCU_839_MONOMER.
- CO(2) + succinate(2-) + trans-4-hydroxy-L-proline zwitterion ⇌ L-proline + 2-oxoglutarate + dioxygen in the intracellular. L-Proline,2-oxoglutarate:oxygen oxidoreductase (4-hydroxylating) (EC 1.14.11.-, 1.14.11.2, 1.14.11.29), encoded by Rta_28970.
- 2-oxoglutarate + 4-hydroxy-L-glutamate(1-) ⇌ L-glutamate + D-4-hydroxy-2-oxoglutarate in the intracellular. L-erythro-4-hydroxyglutamate:2-oxoglutarate aminotransferase (EC 2.6.1.1, 2.6.1.23), encoded by Rta_29290 or Rta_03530.
- 4-hydroxy-L-glutamate(1-) + oxaloacetate ⇌ D-4-hydroxy-2-oxoglutarate + D-aspartate(1-) in the intracellular. D-Aspartate:2-oxoglutarate aminotransferase (EC 2.6.1.21), encoded by Rta_03530 or Rta_29290.
- pyruvate + glyoxylate ⇌ D-4-hydroxy-2-oxoglutarate in the intracellular. D-4-Hydroxy-2-oxoglutarate glyoxylate-lyase (EC 4.1.1.3, 4.1.2.14, 4.1.3.16), encoded by Rta_11350.
- H(+) + L-glutamine zwitterion + ADP + phosphate ⇌ NH4(+) + ATP + L-glutamate in the intracellular. L-Glutamate:ammonia ligase (ADP-forming) (EC 6.3.1.2), encoded by Rta_14420 or Rta_17990 or Rta_37590 or Rta_06400 or MetaCyc_GHCU_1487_MONOMER or MetaCyc_GHCU_1851_MONOMER or MetaCyc_GHCU_3860_MONOMER.
- H2O + L-glutamine zwitterion ⇌ NH4(+) + L-glutamate in the intracellular. L-Glutamine amidohydrolase (EC 1.4.1.13, 1.4.7.1, 3.5.1.2, 3.5.1.38, 4.3.3.6, 6.3.5.4, 6.3.5.5), encoded by Rta_06400 or Rta_14420 or Rta_17990 or Rta_37590 or MetaCyc_GHCU_665_MONOMER or MetaCyc_GHCU_838_MONOMER or MetaCyc_GHCU_839_MONOMER or MetaCyc_GHCU_1810_MONOMER or MetaCyc_GHCU_1811_MONOMER or MetaCyc_GHCU_3515_MONOMER.
- 2 H2O + (S)-1-pyrroline-5-carboxylate + NAD(+) ⇌ H(+) + NADH(2-) + L-glutamate in the intracellular. (S)-1-pyrroline-5-carboxylate:NAD+ oxidoreductase (EC 1.5.1.-, 1.5.1.12), encoded by Rta_04440.
- 2 H2O + (S)-1-pyrroline-5-carboxylate + NADP(+) ⇌ H(+) + NADPH + L-glutamate in the intracellular. (S)-1-pyrroline-5-carboxylate:NADP+ oxidoreductase (EC 1.5.1.12), encoded by Rta_04440.
- H(+) + CoA + N-acetyl-L-glutamate(2-) ⇌ acetyl-CoA(4-) + L-glutamate in the intracellular. acetyl-CoA:L-glutamate N-acetyltransferase (EC 2.1.4.1, 2.3.1.1), encoded by Rta_10160 or Rta_20430 or MetaCyc_GHCU_2100_MONOMER.
- H(+) + N-acetylputrescinium + CoA ⇌ putrescine + acetyl-CoA(4-) in the intracellular. acetyl-CoA:putrescine N-acetyltransferase (EC 2.3.1.57), encoded by MetaCyc_GHCU_2632_MONOMER.
- H(+) + spermidine(3+) + 5'-S-methyl-5'-thioadenosine ⇌ putrescine + S-adenosylmethioninaminium in the intracellular. S-adenosylmethioninamine:putrescine 3-aminopropyltransferase (EC 2.5.1.16), encoded by MetaCyc_GHCU_3280_MONOMER.
- H(+) + S-adenosyl-L-methionine ⇌ CO(2) + S-adenosylmethioninaminium in the intracellular. S-adenosyl-L-methionine carboxy-lyase [(5-deoxy-5-adenosyl)(3-aminopropyl)methylsulfonium-forming] (EC 4.1.1.50), encoded by Rta_37780 or MetaCyc_GHCU_3879_MONOMER.
- 2 H(+) + urea + H2O ⇌ CO(2) + 2 NH4(+) in the intracellular. Urea amidohydrolase (EC 3.5.1.5), encoded by Rta_32840 or Rta_32860 or Rta_32870 or MetaCyc_GHCU_3369_MONOMER or MetaCyc_GHCU_3371_MONOMER or MetaCyc_GHCU_3372_MONOMER.
- H(+) + L-argininium(1+) ⇌ CO(2) + agmatinium(2+) in the intracellular. L-arginine carboxy-lyase (agmatine-forming) (EC 4.1.1.19), encoded by Rta_19500.
- 2 H(+) + carbamoyl phosphate(2-) + ADP ⇌ CO(2) + NH4(+) + ATP in the intracellular. ATP:carbamate phosphotransferase (EC 2.7.2.2), no gene assigned.
- 2 H(+) + N(2)-(3-carboxylatopropionyl)-L-arginine(1-) + 2 H2O ⇌ N(2)-succinyl-L-ornithinate(1-) + CO(2) + 2 NH4(+) in the intracellular. N2-succinyl-L-arginine iminohydrolase (decarboxylating) (EC 2.6.1.69, 3.5.3.23), no gene assigned.
- L-ornithinium(1+) ⇌ L-proline + NH4(+) in the intracellular. L-ornithine ammonia-lyase (cyclizing; L-proline-forming) (EC 4.3.1.12), encoded by Rta_32100 or MetaCyc_GHCU_3295_MONOMER.
- H(+) + creatinine + H2O ⇌ NH4(+) + N-methylhydantoin in the intracellular. Creatinine iminohydrolase (EC 3.5.4.1, 3.5.4.21), encoded by Rta_21350.
- H2O + NAD(+) + L-glutamate ⇌ H(+) + NADH(2-) + NH4(+) + 2-oxoglutarate in the intracellular. L-glutamate:NAD+ oxidoreductase (deaminating) (EC 1.4.1.2, 1.4.1.3, 1.4.1.4), encoded by Rta_06080 or Rta_08100 or Rta_08110 or Rta_29290.
- N(2)-succinyl-L-ornithinate(1-) + 2-oxoglutarate ⇌ N-succinyl-L-glutamic 5-semialdehyde(2-) + L-glutamate in the intracellular. N2-succinyl-L-ornithine:2-oxoglutarate 5-aminotransferase (EC 2.6.1.81), encoded by MetaCyc_GHCU_2862_MONOMER.
- H2O + L-glutamic 5-semialdehyde zwitterion + NAD(+) ⇌ 2 H(+) + NADH(2-) + L-glutamate in the intracellular. L-Glutamate 5-semialdehyde:NAD+ oxidoreductase (EC 1.5.1.12), encoded by Rta_04440.
- ATP + L-glutamate ⇌ L-gamma-glutamyl phosphate(2-) + ADP in the intracellular. ATP:L-glutamate 5-phosphotransferase (EC 2.7.2.11), encoded by Rta_29090 or MetaCyc_GHCU_2983_MONOMER.
- H(+) + L-gamma-glutamyl phosphate(2-) + NADPH ⇌ L-glutamic 5-semialdehyde zwitterion + NADP(+) + phosphate in the intracellular. L-glutamate-5-semialdehyde:NADP+ 5-oxidoreductase (phosphorylating) (EC 1.2.1.41), encoded by Rta_02370 or MetaCyc_GHCU_242_MONOMER.
- H(+) + H2O + (S)-1-pyrroline-5-carboxylate ⇌ L-glutamic 5-semialdehyde zwitterion in the intracellular. R03314, no gene assigned.
- 2 H(+) + (S)-1-pyrroline-5-carboxylate + NADPH ⇌ L-proline + NADP(+) in the intracellular. L-Proline:NADP+ 5-oxidoreductase (EC 1.5.1.2), encoded by Rta_36230 or Rta_04440 or MetaCyc_GHCU_3724_MONOMER.
- H(+) + H(+) + NADPH + 1-pyrroline-3-hydroxy-5-carboxylate ⇌ NADP(+) + trans-4-hydroxy-L-proline zwitterion in the intracellular. trans-4-Hydroxy-L-proline:NADP+ 5-oxidoreductase (EC 1.5.1.12, 1.5.1.2), encoded by Rta_36230.
- H(+) + H(+) + NADH(2-) + 1-pyrroline-3-hydroxy-5-carboxylate ⇌ NAD(+) + trans-4-hydroxy-L-proline zwitterion in the intracellular. trans-4-Hydroxy-L-proline:NAD+ 5-oxidoreductase (EC 1.5.1.12, 1.5.1.2), encoded by Rta_36230.
- H(+) + FADH2 + 1-pyrroline-3-hydroxy-5-carboxylate ⇌ trans-4-hydroxy-L-proline zwitterion + FAD in the intracellular. trans-4-Hydroxy-L-proline:(acceptor) oxidoreductase (EC 1.5.-.-, 1.5.1.12, 1.5.99.8), encoded by Rta_36230.
- H(+) + H(+) + NADH(2-) + (S)-1-pyrroline-5-carboxylate ⇌ L-proline + NAD(+) in the intracellular. L-Proline:NAD+ 5-oxidoreductase (EC 1.5.1.2, 1.5.99.8), encoded by Rta_36230 or Rta_04440.
- 2 H2O + NAD(+) + 1-pyrroline-3-hydroxy-5-carboxylate ⇌ H(+) + NADH(2-) + 4-hydroxy-L-glutamate(1-) in the intracellular. L-1-Pyrroline-3-hydroxy-5-carboxylate:NAD+ oxidoreductase (EC 1.5.1.-, 1.5.1.12), encoded by Rta_04440.
- 2 H2O + NADP(+) + 1-pyrroline-3-hydroxy-5-carboxylate ⇌ H(+) + 4-hydroxy-L-glutamate(1-) + NADPH in the intracellular. L-1-Pyrroline-3-hydroxy-5-carboxylate:NADP+ oxidoreductase (EC 1.5.1.12), encoded by Rta_04440.
- H2O + L-4-hydroxyglutamate semialdehyde + NAD(+) ⇌ 2 H(+) + NADH(2-) + 4-hydroxy-L-glutamate(1-) in the intracellular. L-erythro-4-Hydroxyglutamate:NAD+ oxidoreductase (EC 1.5.1.12, 1.5.99.8), encoded by Rta_04440.
- H2O + 4-ammoniobutanal + NAD(+) ⇌ 2 H(+) + NADH(2-) + 4-aminobutanoate in the intracellular. 4-aminobutanal:NAD+ 1-oxidoreductase (EC 1.2.1.-, 1.2.1.19, 1.2.1.3), encoded by Rta_23090.
- H2O + 4-ammoniobutanal + NADP(+) ⇌ 2 H(+) + 4-aminobutanoate + NADPH in the intracellular. 4-Aminobutyraldehyde:NAD+ oxidoreductase (EC 1.2.1.3), encoded by Rta_23090.
- 2 H(+) + NADH(2-) + 4-acetamidobutanoate ⇌ 4-acetamidobutanal + H2O + NAD(+) in the intracellular. N4-Acetylaminobutanal:NAD+ oxidoreductase (EC 1.2.1.3), encoded by Rta_23090 or MetaCyc_GHCU_310_MONOMER or MetaCyc_GHCU_2375_MONOMER.
- 2 H(+) + NADH(2-) + N-(3-carboxylatopropanoyl)-L-glutamate(3-) ⇌ N-succinyl-L-glutamic 5-semialdehyde(2-) + H2O + NAD(+) in the intracellular. N-succinyl-L-glutamate 5-semialdehyde:NAD+ oxidoreductase (EC 1.2.1.71), encoded by MetaCyc_GHCU_2375_MONOMER.
- H(+) + AH2 + (S)-1-pyrroline-5-carboxylate ⇌ L-proline + an oxidized electron acceptor in the intracellular. L-proline:(acceptor) oxidoreductase (EC 1.5.99.8), encoded by Rta_04440 or Rta_36230.
- succinate(2-) + L-glutamate ⇌ N-(3-carboxylatopropanoyl)-L-glutamate(3-) + H2O in the intracellular. N-succinyl-L-glutamate amidohydrolase (EC 3.5.1.96), no gene assigned.
- H2O + 4-guanidiniumylbutanamide(1+) ⇌ 4-guanidinobutanoic acid zwitterion + NH4(+) in the intracellular. 4-Guanidinobutanamide amidohydrolase (EC 3.5.1.4), encoded by MetaCyc_GHCU_1793_MONOMER or MetaCyc_GHCU_3009_MONOMER or MetaCyc_GHCU_3545_MONOMER.
- H(+) + L-citrulline zwitterion + phosphate ⇌ L-ornithinium(1+) + carbamoyl phosphate(2-) in the intracellular. Carbamoyl-phosphate:L-ornithine carbamoyltransferase (EC 2.1.3.3), encoded by MetaCyc_GHCU_2863_MONOMER.
- H2O + creatine zwitterion ⇌ urea + sarcosine in the intracellular. Creatine amidinohydrolase (EC 3.5.3.3), no gene assigned.
- ATP + N-acetyl-L-glutamate(2-) ⇌ N-acetyl-L-gamma-glutamyl phosphate(3-) + ADP in the intracellular. ATP:N-acetyl-L-glutamate 5-phosphotransferase (EC 2.7.2.8), encoded by Rta_08920 or MetaCyc_GHCU_922_MONOMER.
- creatinine + H2O ⇌ creatine zwitterion in the intracellular. Creatinine amidohydrolase (EC 3.5.2.10), encoded by Rta_05250 or MetaCyc_GHCU_543_MONOMER.

Subsystem: Arginine and proline metabolism